Nucleotide Salvage Pathway in an organism or community that the file does not name
Subsystem of mut_unconstrained (babakml/FBA_perturbation), a genome-scale metabolic model of an organism or community that the file does not name. It holds 48 reactions and 29 genes.
The model file names no subsystems; reactions are grouped by the subsystem or pathway that their identifiers have in BiGG, VMH, KEGG or MetaCyc, so a group may be only a fragment of its pathway.

reaction | equation | compartment | EC | gene rule | PMID
PDE1: 3',5'-cyclic-nucleotide phosphodiesterase | H2O + CAMP ⇌ H+ + AMP | cytosol | 3.1.4.17 | EF0063 | -
PDE4: 3',5'-cyclic-nucleotide phosphodiesterase | H2O + 3',5'-Cyclic GMP ⇌ GMP + H+ | cytosol | 3.1.4.17 | EF0063 | -
GUAPRT: guanine phosphoribosyltransferase | Guanine + 5-Phospho-alpha-D-ribose 1-diphosphate ⇌ Diphosphate + GMP | cytosol | 2.4.2.8 | EF0264 | -
GK1: guanylate kinase (GMP:ATP) | GMP + ATP ⇌ ADP + GDP | cytosol | 2.7.4.8 | EF2595 or EF3127 | -
NDPK2: nucleoside-diphosphate kinase (ATP:UDP) | UDP + ATP ⇌ UTP + ADP | cytosol | 2.7.4.6 | EF1036 | -
RNTR4: ribonucleoside-triphosphate reductase (UTP) | UTP + Reduced thioredoxin ⇌ H2O + Oxidized thioredoxin + DUTP | cytosol | 1.17.4.2 | EF2755 or EF2754 or EF1491 or EF0472 | -
NDPK6: nucleoside-diphosphate kinase (ATP:dUDP) | DUDP + ATP ⇌ ADP + DUTP | cytosol | 2.7.4.6 | EF1036 | -
DUTPDP: dUTP diphosphatase | H2O + DUTP ⇌ DUMP + Diphosphate + H+ | cytosol | 3.6.1.23 | EF0039 | -
TMDS: thymidylate synthase | DUMP + 5,10-Methylenetetrahydrofolate ⇌ DTMP + 7,8-Dihydrofolate | cytosol | 2.1.1.45 | EF1576 | -
TMDK1: thymidine kinase (ATP:thymidine) | Thymidine + ATP ⇌ ADP + H+ + DTMP | cytosol | 2.7.1.21 | EF2555 | -
DTMPK: dTMP kinase | ATP + DTMP ⇌ ADP + DTDP | cytosol | 2.7.4.9 | EF2764 | -
NDPK4: nucleoside-diphosphate kinase (ATP:dTDP) | DTDP + ATP ⇌ ADP + DTTP | cytosol | 2.7.4.6 | EF1036 | -
DURIK1: deoxyuridine kinase (ATP:Deoxyuridine) | Deoxyuridine + ATP ⇌ DUMP + H+ + ADP | cytosol | 2.7.1.21 | EF2555 | -
RNTR2: ribonucleoside-triphosphate reductase (GTP) | Reduced thioredoxin + GTP ⇌ H2O + Oxidized thioredoxin + DGTP | cytosol | 1.17.4.2 | EF2755 or EF2754 or EF1491 or EF0472 | -
NDPK5: nucleoside-diphosphate kinase (ATP:dGDP) | ATP + DGDP ⇌ ADP + DGTP | cytosol | 2.7.4.6 | EF1036 | -
RNTR3: ribonucleoside-triphosphate reductase (CTP) | CTP + Reduced thioredoxin ⇌ H2O + DCTP + Oxidized thioredoxin | cytosol | 1.17.4.2 | EF2755 or EF2754 or EF1491 or EF0472 | -
NDPK7: nucleoside-diphosphate kinase (ATP:dCDP) | DCDP + ATP ⇌ ADP + DCTP | cytosol | 2.7.4.6 | EF1036 | -
RNTR1: ribonucleoside-triphosphate reductase (ATP) | Reduced thioredoxin + ATP ⇌ H2O + Oxidized thioredoxin + DATP | cytosol | 1.17.4.2 | EF2755 or EF2754 or EF1491 or EF0472 | -
NDPK8: nucleoside-diphosphate kinase (ATP:dADP) | ATP + DADP ⇌ ADP + DATP | cytosol | 2.7.4.6 | EF1036 | -
RNDR4: ribonucleoside-diphosphate reductase (UDP) | UDP + Reduced thioredoxin ⇌ H2O + Oxidized thioredoxin + DUDP | cytosol | 1.17.4.1 | EF0473 and EF0470 and EF0471 | -
RNDR3: ribonucleoside-diphosphate reductase (CDP) | CDP + Reduced thioredoxin ⇌ H2O + DCDP + Oxidized thioredoxin | cytosol | 1.17.4.1 | EF0473 and EF0470 and EF0471 | -
CYTK2: cytidylate kinase (dCMP) | ATP + DCMP ⇌ ADP + DCDP | cytosol | 2.7.4.14 | EF1547 | -
RNDR2: ribonucleoside-diphosphate reductase (GDP) | Reduced thioredoxin + GDP ⇌ H2O + Oxidized thioredoxin + DGDP | cytosol | 1.17.4.1 | EF0473 and EF0470 and EF0471 | -
RNDR1: ribonucleoside-diphosphate reductase (ADP) | Reduced thioredoxin + ADP ⇌ H2O + Oxidized thioredoxin + DADP | cytosol | 1.17.4.1 | EF0473 and EF0470 and EF0471 | -
NDPK1: nucleoside-diphosphate kinase (ATP:GDP) | ATP + GDP ⇌ ADP + GTP | cytosol | 2.7.4.6 | EF1036 | -
CYTDK1: cytidine kinase (ATP) | ATP + Cytidine ⇌ ADP + H+ + CMP | cytosol | 2.7.1.48 | EF0825 | -
CYTDK2: cytidine kinase (GTP) | Cytidine + GTP ⇌ GDP + H+ + CMP | cytosol | 2.7.1.48 | EF0825 | -
DURIPP: purine-nucleoside phosphatase (deoxyuridine) | Deoxyuridine + Phosphate ⇌ Uracil + 2-Deoxy-D-ribose 1-phosphate | cytosol | 2.4.2.1 | EF0187 | -
PUNP2: purine-nucleoside phosphorylase (Deoxyadenosine) | Phosphate + Deoxyadenosine ⇌ Adenine + 2-Deoxy-D-ribose 1-phosphate | cytosol | 2.4.2.1 | EF0186 or EF0187 | -
PUNP4: purine-nucleoside phosphorylase (Deoxyguanosine) | Phosphate + Deoxyguanosine ⇌ Guanine + 2-Deoxy-D-ribose 1-phosphate | cytosol | 2.4.2.1 | EF0186 or EF0187 | -
PUNP6: purine-nucleoside phosphorylase (Deoxyinosine) | Deoxyinosine + Phosphate ⇌ Hypoxanthine + 2-Deoxy-D-ribose 1-phosphate | cytosol | 2.4.2.1 | EF0186 or EF0187 | -
PUNP5: purine-nucleoside phosphorylase (Inosine) | Phosphate + Inosine ⇌ Hypoxanthine + Alpha-D-Ribose 1-phosphate | cytosol | 2.4.2.1 | EF0186 or EF0187 | -
HXPRT: hypoxanthine phosphoribosyltransferase (Hypoxanthine) | 5-Phospho-alpha-D-ribose 1-diphosphate + Hypoxanthine ⇌ Diphosphate + IMP | cytosol | 2.4.2.8 | EF0264 | -
ADD: adenine deaminase | H2O + Adenine + H+ ⇌ Ammonium + Hypoxanthine | cytosol | 3.5.4.2 | EF1222 | -
PUNP7: purine-nucleoside phosphorylase (Xanthosine) | Phosphate + Xanthosine ⇌ Alpha-D-Ribose 1-phosphate + Xanthine | cytosol | 2.4.2.1 | EF0186 or EF0187 | -
PUNP1: purine-nucleoside phosphorylase (Adenosine) | Phosphate + Adenosine ⇌ Alpha-D-Ribose 1-phosphate + Adenine | cytosol | 2.4.2.1 | EF0186 or EF0187 | -
ADPT: adenine phosphoribosyltransferase | 5-Phospho-alpha-D-ribose 1-diphosphate + Adenine ⇌ Diphosphate + AMP | cytosol | 2.4.2.7 | EF1687 | -
PUNP3: purine-nucleoside phosphorylase (Guanosine) | Phosphate + Guanosine ⇌ Guanine + Alpha-D-Ribose 1-phosphate | cytosol | 2.4.2.1 | EF0186 or EF0187 | -
XPPT: xanthine phosphoribosyltransferase | 5-Phospho-alpha-D-ribose 1-diphosphate + Xanthine ⇌ Diphosphate + Xanthosine 5'-phosphate | cytosol | 2.4.2.22 | EF2365 | -
UPPRT: uracil phosphoribosyltransferase | 5-Phospho-alpha-D-ribose 1-diphosphate + Uracil ⇌ Diphosphate + UMP | cytosol | 2.4.2.9 | EF1721 or EF2549 | -
URIK1: uridine kinase (ATP:Uridine) | Uridine + ATP ⇌ ADP + H+ + UMP | cytosol | 2.7.1.48 | EF0825 | -
URIK2: uridine kinase (GTP:Uridine) | Uridine + GTP ⇌ H+ + UMP + GDP | cytosol | 2.7.1.48 | EF0825 | -
CSND: Cytosine deaminase | H2O + Cytosine + H+ ⇌ Uracil + Ammonium | cytosol | 3.5.4.1 | EF0390 | -
ADPRDP: ADPribose diphosphatase | H2O + ADPribose ⇌ Alpha-D-Ribose 5-phosphate + 2 H+ + AMP | cytosol | 3.6.1.13 | EF2696 | -
CYTK1: cytidylate kinase (CMP) | ATP + CMP ⇌ ADP + CDP | cytosol | 2.7.4.14 | EF1547 | -
NDPK3: nucleoside-diphosphate kinase (ATP:CDP) | CDP + ATP ⇌ ADP + CTP | cytosol | 2.7.4.6 | EF1036 | -
ADK1: adenylate kinase | ATP + AMP ⇌ 2 ADP | cytosol | 2.7.4.3 | EF0228 | -
ADA: Adenosine deaminase | H2O + H+ + Adenosine ⇌ Inosine + Ammonium | cytosol | 3.5.4.4 | EF0171 | -